One subsystem of GCA_036503815.1 (dienerlab/2026_strain_course), a genome-scale metabolic model of an organism or community that the file does not name: 13 reactions and 8 genes.

1. 4-Carboxymethylenebut-2-en-4-olide lactonohydrolase, EC 3.1.1.45
   H2O + 4-Carboxymethylenebut-2-en-4-olide -> H+ + Maleylacetate  (cytosol)
   Genes: AP027764_1_4434

2. 3-oxoadipate:NAD+ oxidoreductase, EC 1.3.1.32
   H+ + NADH + Maleylacetate -> NAD + 3-Oxoadipate  (cytosol)
   Genes: AP027764_1_1132 or AP027764_1_131 or AP027764_1_2346 or AP027764_1_2454 or AP027764_1_2478 or AP027764_1_2542 or AP027764_1_3505

3. 3-oxoadipate:NADP+ oxidoreductase, EC 1.3.1.32
   H+ + NADPH + Maleylacetate -> NADP + 3-Oxoadipate  (cytosol)
   Genes: AP027764_1_1132 or AP027764_1_131 or AP027764_1_2346 or AP027764_1_2454 or AP027764_1_2478 or AP027764_1_2542 or AP027764_1_3505

4. 5-fluoromuconolactone lactonohydrolase, EC 3.1.1.45
   H2O + 5-Fluoromuconolactone <-> 2 H+ + Maleylacetate + F-  (cytosol)
   Genes: AP027764_1_4434

5. 4-fluoromuconolactone lactonohydrolase, EC 3.1.1.45
   H2O + 4-Fluoromuconolactone <-> 2 H+ + Maleylacetate + F-  (cytosol)
   Genes: AP027764_1_4434

6. Protoanemonin lactonohydrolase, EC 3.1.1.45
   H2O + Protoanemonin -> H+ + cis-Acetylacrylate  (cytosol)
   Genes: AP027764_1_4434

7. rxn03801, EC 3.1.1.45
   H2O + cis-2-Chlorodienelactone -> H+ + 2-Chloromaleylacetate  (cytosol)
   Genes: AP027764_1_4434

8. 4-carboxymethylenebut-2-en-4-olide lactonohydrolase, EC 3.1.1.45
   H2O + 2,5-Dichloro-carboxymethylenebut-2-en-4-olide -> H+ + 2,5-Dichloro-4-oxohex-2-enedioate  (cytosol)
   Genes: AP027764_1_4434

9. 4-carboxymethylenebut-2-en-4-olide lactonohydrolase, EC 3.1.1.45
   H2O + trans-4-Carboxymethylenebut-2-en-4-olide -> H+ + Maleylacetate  (cytosol)
   Genes: AP027764_1_4434

10. 2,3,5-trichlorodienelactone lactonohydrolase, EC 3.1.1.45
   H2O + 2,3,5-Trichlorodienelactone -> H+ + 2,3,5-Trichloromaleylacetate  (cytosol)
   Genes: AP027764_1_4434

11. dienelactone hydrolase, EC 3.1.1.45
   H2O + 3-Chloro-2-methyldienelactone -> H+ + 3-Chloro-2-methylmaleylacetate  (cytosol)
   Genes: AP027764_1_4434

12. dienelactone hydrolase, EC 3.1.1.45
   H2O + 2-Chloro-5-methyl-cis-dienelactone -> H+ + 2-Chloro-5-methylmaleylacetate  (cytosol)
   Genes: AP027764_1_4434

13. maleylacetate reductase, EC 1.3.1.32
   H+ + NADH + 5-Methylmaleylacetate -> NAD + 2-Methyl-3-oxoadipate  (cytosol)
   Genes: AP027764_1_1132 or AP027764_1_131 or AP027764_1_2346 or AP027764_1_2454 or AP027764_1_2478 or AP027764_1_2542 or AP027764_1_3505

Subsystem: 4-chlorocatechol degradation